Lactobacillus rhamnosus DSM 14870 (Tjmoutinho/Lactobacillus): Glycerolipid metabolism
Organism: Lacticaseibacillus rhamnosus
3 reactions and 5 genes.
The model file names no subsystems; reactions are grouped by the subsystem or pathway that their identifiers have in BiGG, VMH, KEGG or MetaCyc, so a group may be only a fragment of its pathway.

1. glycerol:NAD+ 2-oxidoreductase (rxn00762_c), EC 1.1.1.6
   NAD + Glycerol <=> NADH + H+ + Glycerone  (cytosol)
   Genes: 1380361_._3_._peg_._1693 or 1380361_._3_._peg_._1693

2. ATP:glycerol 3-phosphotransferase (rxn00615_c), EC 2.7.1.30
   ATP + Glycerol <=> ADP + H+ + Glycerol-3-phosphate  (cytosol)
   Genes: 1380361_._3_._peg_._1418 or 1380361_._3_._peg_._2404

3. Glycerol:NAD+ oxidoreductase (rxn00763_c), EC 1.1.1.-, 1.1.1.1, 1.1.1.21
   NAD + Glycerol <=> NADH + H+ + D-Glyceraldehyde  (cytosol)
   Genes: 1380361_._3_._peg_._1462 or 1380361_._3_._peg_._2513